A KEGG organism pathway
Organism: Yersinia pseudotuberculosis 1 (Prokaryotes > Bacteria > Enterobacteria > Yersinia)
Derived from the reference map by orthology, which does not show that the pathway is active here.

Reaction sequence 1:
Step 1: L-Aspartate => 4-Phospho-L-aspartate. ATP + L-Aspartate <=> ADP + 4-Phospho-L-aspartate (R00480, EC 2.7.2.4). Catalysed by aspartate kinase: BZ23_3259; bifunctional aspartokinase / homoserine dehydrogenase 1: BZ23_79; bifunctional aspartokinase / homoserine dehydrogenase 2: BZ23_3721.
Step 2: 4-Phospho-L-aspartate => L-Aspartate 4-semialdehyde. L-Aspartate 4-semialdehyde + Orthophosphate + NADP+ <=> 4-Phospho-L-aspartate + NADPH + H+ (R02291, EC 1.2.1.11). Catalysed by aspartate-semialdehyde dehydrogenase: asd (BZ23_3415).
Step 3: L-Aspartate 4-semialdehyde <=> L-Homoserine. L-Homoserine + NAD+ <=> L-Aspartate 4-semialdehyde + NADH + H+ (R01773, EC 1.1.1.3). Catalysed by bifunctional aspartokinase / homoserine dehydrogenase 1: BZ23_79; bifunctional aspartokinase / homoserine dehydrogenase 2: BZ23_3721. Alternatively: L-Homoserine + NADP+ <=> L-Aspartate 4-semialdehyde + NADPH + H+ (R01775, EC 1.1.1.3). Catalysed by bifunctional aspartokinase / homoserine dehydrogenase 1: BZ23_79; bifunctional aspartokinase / homoserine dehydrogenase 2: BZ23_3721.
Step 4: L-Homoserine => O-Phospho-L-homoserine. ATP + L-Homoserine <=> ADP + O-Phospho-L-homoserine (R01771, EC 2.7.1.39). Catalysed by homoserine kinase: thrB (BZ23_80).
Step 5: O-Phospho-L-homoserine => L-Threonine. O-Phospho-L-homoserine + H2O <=> L-Threonine + Orthophosphate (R01466, EC 4.2.3.1). Catalysed by threonine synthase: thrC (BZ23_81).

Reaction sequence 2:
Step 1: 3-Phospho-D-glycerate <=> 3-Phosphonooxypyruvate. 3-Phospho-D-glycerate + NAD+ <=> 3-Phosphonooxypyruvate + NADH + H+ (R01513, EC 1.1.1.95). Catalysed by D-3-phosphoglycerate dehydrogenase / 2-oxoglutarate reductase: serA (BZ23_2753), BZ23_926.
Step 2: 3-Phosphonooxypyruvate <=> O-Phospho-L-serine. O-Phospho-L-serine + 2-Oxoglutarate <=> 3-Phosphonooxypyruvate + L-Glutamate (R04173, EC 2.6.1.52). Catalysed by phosphoserine aminotransferase: serC (BZ23_1025).
Step 3: O-Phospho-L-serine => L-Serine. O-Phospho-L-serine + H2O <=> L-Serine + Orthophosphate (R00582, EC 3.1.3.3). Catalysed by phosphoserine phosphatase: serB (BZ23_61).

Reaction sequence 3:
Step 1: Choline => Betaine aldehyde. Choline + Acceptor <=> Betaine aldehyde + Reduced acceptor (R01025, EC 1.1.99.1). Catalysed by choline dehydrogenase: betA (BZ23_789).
Step 2: Betaine aldehyde => Betaine. Betaine aldehyde + NAD+ + H2O <=> Betaine + NADH + 2 H+ (R02565, EC 1.2.1.8). Catalysed by betaine-aldehyde dehydrogenase: betB (BZ23_790). Alternatively: Betaine aldehyde + NADP+ + H2O <=> Betaine + NADPH + 2 H+ (R02566, EC 1.2.1.8). Catalysed by betaine-aldehyde dehydrogenase: betB.

Reaction sequence 4:
Step 1: Glycine + Lipoylprotein <=> [Protein]-S8-aminomethyldihydrolipoyllysine + CO2 (R03425, EC 1.4.4.2). Catalysed by glycine cleavage system P protein (glycine dehydrogenase): gcvP (BZ23_2744).
Step 2: [Protein]-S8-aminomethyldihydrolipoyllysine + Tetrahydrofolate <=> Dihydrolipoylprotein + 5,10-Methylenetetrahydrofolate + Ammonia (R04125, EC 2.1.2.10). Catalysed by glycine cleavage system T protein (aminomethyltransferase): gcvT (BZ23_2746).
Step 3: Dihydrolipoylprotein => Lipoylprotein. Dihydrolipoylprotein + NAD+ <=> Lipoylprotein + NADH + H+ (R03815, EC 1.8.1.4). Catalysed by dihydrolipoyl dehydrogenase: lpdA (BZ23_192), BZ23_3736.
Step 4: From the substrate of step 2: Glycine + Tetrahydrofolate => Ammonia + 5,10-Methylenetetrahydrofolate. Glycine + Tetrahydrofolate + NAD+ <=> 5,10-Methylenetetrahydrofolate + Ammonia + CO2 + NADH + H+ (R01221, EC 1.4.1.27). Catalysed by glycine cleavage system P protein (glycine dehydrogenase): gcvP; dihydrolipoyl dehydrogenase: lpdA, BZ23_3736; glycine cleavage system T protein (aminomethyltransferase): gcvT; glycine cleavage system H protein: gcvH (BZ23_2745).

Further reactions:
- Glycine <=> L-Serine. 5,10-Methylenetetrahydrofolate + Glycine + H2O <=> Tetrahydrofolate + L-Serine (R00945, EC 2.1.2.1). Catalysed by glycine hydroxymethyltransferase: BZ23_2452.
- L-Serine => Pyruvate. L-Serine <=> Pyruvate + Ammonia (R00220, EC 4.3.1.17, 4.3.1.19). Catalysed by L-serine dehydratase: BZ23_1275; threonine dehydratase: BZ23_3570, ilvA (BZ23_3763).
- L-Threonine <=> Glycine. L-Threonine <=> Glycine + Acetaldehyde (R00751, EC 4.1.2.48). Catalysed by threonine aldolase: ltaE (BZ23_993).
- Glycine <=> L-2-Amino-3-oxobutanoic acid. Acetyl-CoA + Glycine <=> CoA + L-2-Amino-3-oxobutanoic acid (R00371, EC 2.3.1.29). Catalysed by glycine C-acetyltransferase: kbl (BZ23_3672).
- Glycine <=> L-Allothreonine. L-Allothreonine <=> Glycine + Acetaldehyde (R06171, EC 4.1.2.48). Catalysed by threonine aldolase: ltaE.
- L-Allothreonine => L-2-Amino-3-oxobutanoic acid. L-Allothreonine + NADP+ <=> L-2-Amino-3-oxobutanoic acid + NADPH + H+ (R10851, EC 1.1.1.381). Catalysed by 3-hydroxy acid dehydrogenase / malonic semialdehyde reductase: ydfG (BZ23_1763).
- L-Threonine => 2-Oxobutanoate. L-Threonine <=> 2-Oxobutanoate + Ammonia (R00996, EC 4.3.1.19). Catalysed by threonine dehydratase: BZ23_3570, ilvA.
- L-Threonine => L-2-Amino-3-oxobutanoic acid. L-Threonine + NAD+ <=> L-2-Amino-3-oxobutanoic acid + NADH + H+ (R01465, EC 1.1.1.103). Catalysed by threonine 3-dehydrogenase: tdh (BZ23_3673).
- L-Serine <=> D-Serine (R00589, EC 5.1.1.10). Catalysed by amino-acid racemase: BZ23_2205; amino-acid racemase: alr (BZ23_1967).
- L-Serine => Phosphatidylserine. CDP-diacylglycerol + L-Serine <=> CMP + Phosphatidylserine (R01800, EC 2.7.8.8). Catalysed by CDP-diacylglycerol---serine O-phosphatidyltransferase: pssA (BZ23_373).
- L-Serine => L-Tryptophan. L-Serine + Indoleglycerol phosphate <=> L-Tryptophan + D-Glyceraldehyde 3-phosphate + H2O (R02722, EC 4.2.1.20). Catalysed by tryptophan synthase alpha chain: trpA (BZ23_1690); tryptophan synthase beta chain: trpB (BZ23_1691).
- D-Glycerate <=> Hydroxypyruvate. D-Glycerate + NAD+ <=> Hydroxypyruvate + NADH + H+ (R01388, EC 1.1.1.81). Catalysed by glyoxylate/hydroxypyruvate/2-ketogluconate reductase: BZ23_3560.
- D-Glycerate <=> Hydroxypyruvate. D-Glycerate + NADP+ <=> Hydroxypyruvate + NADPH + H+ (R01392, EC 1.1.1.79, 1.1.1.81). Catalysed by glyoxylate/hydroxypyruvate/2-ketogluconate reductase: BZ23_3560.
- D-Glycerate => 2-Phospho-D-glycerate. D-Glycerate + ATP <=> 2-Phospho-D-glycerate + ADP (R08572, EC 2.7.1.165). Catalysed by glycerate 2-kinase: BZ23_3447.
- 2-Phospho-D-glycerate <=> 3-Phospho-D-glycerate (R01518, EC 5.4.2.11, 5.4.2.12). Catalysed by 2,3-bisphosphoglycerate-dependent phosphoglycerate mutase: gpmA (BZ23_758); 2,3-bisphosphoglycerate-independent phosphoglycerate mutase: gpmI (BZ23_3676); 2,3-bisphosphoglycerate-dependent phosphoglycerate mutase: BZ23_74.

Compounds on the reference map, across all species:
CO2; Ammonia; Pyruvate; Glycine; Glyoxylate; L-Aspartate; L-Serine; L-Tryptophan; L-Cysteine; Tetrahydrofolate; 2-Oxobutanoate; Choline; 5,10-Methylenetetrahydrofolate; Hydroxypyruvate; L-Threonine; 3-Phospho-D-glycerate; Sarcosine; D-Glycerate; L-Homoserine; Creatine; 5-Aminolevulinate; L-Aspartate 4-semialdehyde; Methylglyoxal; Betaine aldehyde; Guanidinoacetate; 2-Phospho-D-glycerate; Betaine; D-Serine; 1,3-Diaminopropane; O-Phospho-L-serine; N,N-Dimethylglycine; O-Phospho-L-homoserine; [Protein]-S8-aminomethyldihydrolipoyllysine; Aminoacetone; Lipoylprotein; L-Cystathionine; Phosphatidylserine; Dihydrolipoylprotein; 4-Phospho-L-aspartate; (R)-1-Aminopropan-2-ol; 3-Phosphonooxypyruvate; L-2,4-Diaminobutanoate; L-2-Amino-3-oxobutanoic acid; L-Allothreonine; Ectoine; N(gamma)-Acetyldiaminobutyrate; 5-Hydroxyectoine; N(alpha)-Acetyl-L-2,4-diaminobutyrate

The pathway described above: Glycine, serine and threonine metabolism - Yersinia pseudotuberculosis 1
KEGG pathway ypc00260
Class: Metabolism > Amino acid metabolism

Serine is derived from 3-phospho-D-glycerate, an intermediate of glycolysis, and glycine is derived from serine. Threonine is an essential amino acid, which animals cannot synthesize. In bacteria and plants, threonine is derived from aspartate.

Modules complete in this genome:
- Serine biosynthesis, glycerate-3P => serine (M00020)
- Threonine biosynthesis, aspartate => homoserine => threonine (M00018)
- Betaine biosynthesis, choline => betaine (M00555)
- Glycine cleavage system (M00621)

Related pathways:
- Glycolysis / Gluconeogenesis; Citrate cycle (TCA cycle); Purine metabolism; Alanine, aspartate and glutamate metabolism; Cysteine and methionine metabolism; Valine, leucine and isoleucine biosynthesis; Lysine biosynthesis; Arginine and proline metabolism; Cyanoamino acid metabolism; D-Amino acid metabolism; Glycerophospholipid metabolism; Sphingolipid metabolism; Pyruvate metabolism; Glyoxylate and dicarboxylate metabolism; Propanoate metabolism; Methane metabolism; Porphyrin metabolism; Sulfur metabolism
